# Taurine and hypotaurine metabolism - Francisella tularensis subsp. holarctica OSU18
KEGG pathway fth00430
Organism: Francisella tularensis subsp. holarctica OSU18 (Prokaryotes > Bacteria > other Gammaproteobacteria > Francisella)
Derived from the reference map by orthology, which does not show that the pathway is active here.
Class: Metabolism > Metabolism of other amino acids

[Phosphate acetyltransferase-acetate kinase pathway, acetyl-CoA => acetate (module M00579, complete in this genome)]
Step 1: Acetyl-CoA <=> Acetyl phosphate. Acetyl-CoA + Orthophosphate <=> CoA + Acetyl phosphate (R00230, EC 2.3.1.8). Catalysed by phosphate acetyltransferase: pta (FTH_0016).
Step 2: Acetyl phosphate <=> Acetate. ATP + Acetate <=> ADP + Acetyl phosphate (R00315, EC 2.7.2.1). Catalysed by acetate kinase: ackA (FTH_0015).

[Further reactions]
Taurine => 5-L-Glutamyl-taurine. (5-L-Glutamyl)-peptide + Taurine <=> Peptide + 5-L-Glutamyl-taurine (R01687, EC 2.3.2.2). Catalysed by gamma-glutamyltranspeptidase / glutathione hydrolase: ggt (FTH_0767).

[Modules complete in this genome]
Phosphate acetyltransferase-acetate kinase pathway, acetyl-CoA => acetate (M00579)
